Nucleotide metabolism - Pajaroellobacter abortibovis
KEGG pathway pabo01232
Organism: Pajaroellobacter abortibovis (Prokaryotes > Bacteria > Myxococcota > Pajaroellobacter)
Genes are placed on KEGG's reference pathway by orthology. The organism may not use every step.
Class: Pathway map

[Deoxyribonucleotide biosynthesis, ADP/GDP/CDP/UDP => dATP/dGTP/dCTP/dUTP (module M00053, complete in this genome)]
Step 1: ADP => dADP. dADP + Thioredoxin disulfide + H2O <=> Thioredoxin + ADP (R02017, EC 1.17.4.1). Catalysed by ribonucleoside-diphosphate reductase alpha chain: BCY86_06440; ribonucleoside-diphosphate reductase beta chain: BCY86_06445.
Step 2: dADP <=> dATP. ATP + dADP <=> ADP + dATP (R01137, EC 2.7.4.6). Catalysed by nucleoside-diphosphate kinase: BCY86_05980.
Step 3: New starting compound: GDP => dGDP. dGDP + Thioredoxin disulfide + H2O <=> GDP + Thioredoxin (R02019, EC 1.17.4.1). Catalysed by ribonucleoside-diphosphate reductase alpha chain: BCY86_06440; ribonucleoside-diphosphate reductase beta chain: BCY86_06445.
Step 4: dGDP <=> dGTP. ATP + dGDP <=> ADP + dGTP (R01857, EC 2.7.4.6). Catalysed by nucleoside-diphosphate kinase: BCY86_05980.
Step 5: New starting compound: CDP => dCDP. dCDP + Thioredoxin disulfide + H2O <=> Thioredoxin + CDP (R02024, EC 1.17.4.1). Catalysed by ribonucleoside-diphosphate reductase alpha chain: BCY86_06440; ribonucleoside-diphosphate reductase beta chain: BCY86_06445.
Step 6: dCDP <=> dCTP. ATP + dCDP <=> ADP + dCTP (R02326, EC 2.7.4.6). Catalysed by nucleoside-diphosphate kinase: BCY86_05980.
Step 7: New starting compound: UDP <=> dUDP. dUDP + Thioredoxin disulfide + H2O <=> Thioredoxin + UDP (R02018, EC 1.17.4.1). Catalysed by ribonucleoside-diphosphate reductase alpha chain: BCY86_06440; ribonucleoside-diphosphate reductase beta chain: BCY86_06445.
Step 8: dUDP <=> dUTP. ATP + dUDP <=> ADP + dUTP (R02331, EC 2.7.4.6). Catalysed by nucleoside-diphosphate kinase: BCY86_05980.

[Pyrimidine deoxyribonucleotide biosynthesis, UDP => dTTP (module M00938, complete in this genome)]
Step 1: UDP <=> dUDP. Reaction R02018 (BCY86_06440, BCY86_06445), as in step 7 of module M00053.
Step 2: dUDP <=> dUTP. Reaction R02331 (BCY86_05980), as in step 8 of module M00053.
Step 3: dUTP => dUMP. dUTP + H2O <=> dUMP + Diphosphate (R02100, EC 3.6.1.23). Catalysed by dUTP diphosphatase: BCY86_05330.
Step 4: dUMP => dTMP. dUMP + 5,10-Methylenetetrahydrofolate <=> Dihydrofolate + dTMP (R02101, EC 2.1.1.45). Catalysed by thymidylate synthase: BCY86_00375.
Step 5: dTMP => dTDP. ATP + dTMP <=> ADP + dTDP (R02094, EC 2.7.4.9). Catalysed by dTMP kinase: BCY86_01895.
Step 6: dTDP <=> dTTP. ATP + dTDP <=> ADP + dTTP (R02093, EC 2.7.4.6). Catalysed by nucleoside-diphosphate kinase: BCY86_05980.

[Guanine ribonucleotide biosynthesis, IMP => GDP,GTP (module M00050, complete in this genome)]
Step 1: IMP => Xanthosine 5'-phosphate. IMP + NAD+ + H2O <=> Xanthosine 5'-phosphate + NADH + H+ (R01130, EC 1.1.1.205). Catalysed by IMP dehydrogenase: BCY86_05870.
Step 2: Xanthosine 5'-phosphate => GMP. ATP + Xanthosine 5'-phosphate + Ammonia <=> AMP + Diphosphate + GMP (R01230, EC 6.3.5.2). Catalysed by GMP synthase (glutamine-hydrolysing): BCY86_05335. Alternatively: ATP + Xanthosine 5'-phosphate + L-Glutamine + H2O <=> AMP + Diphosphate + GMP + L-Glutamate (R01231, EC 6.3.5.2). Catalysed by GMP synthase (glutamine-hydrolysing): BCY86_05335.
Step 3: GMP <=> GDP. ATP + GMP <=> ADP + GDP (R00332, EC 2.7.4.8). Catalysed by guanylate kinase: BCY86_05475.
Step 4: GDP <=> GTP. ATP + GDP <=> ADP + GTP (R00330, EC 2.7.4.6). Catalysed by nucleoside-diphosphate kinase: BCY86_05980.

[Pyrimidine ribonucleotide biosynthesis, UMP => UDP/UTP,CDP/CTP (module M00052, complete in this genome)]
Step 1: UMP <=> UDP. ATP + UMP <=> ADP + UDP (R00158, EC 2.7.4.22). Catalysed by uridylate kinase: BCY86_00070.
Step 2: UDP <=> UTP. ATP + UDP <=> ADP + UTP (R00156, EC 2.7.4.6). Catalysed by nucleoside-diphosphate kinase: BCY86_05980.
Step 3: UTP => CTP. ATP + UTP + Ammonia <=> ADP + Orthophosphate + CTP (R00571, EC 6.3.4.2). Catalysed by CTP synthase: BCY86_06725. Alternatively: ATP + UTP + L-Glutamine + H2O <=> ADP + Orthophosphate + CTP + L-Glutamate (R00573, EC 6.3.4.2). Catalysed by CTP synthase: BCY86_06725.
Step 4: CTP <=> CDP. ATP + CDP <=> ADP + CTP (R00570, EC 2.7.4.6). Catalysed by nucleoside-diphosphate kinase: BCY86_05980.

[Adenine ribonucleotide biosynthesis, IMP => ADP,ATP (module M00049, complete in this genome)]
Step 1: IMP => N6-(1,2-Dicarboxyethyl)-AMP. GTP + IMP + L-Aspartate <=> GDP + Orthophosphate + N6-(1,2-Dicarboxyethyl)-AMP (R01135, EC 6.3.4.4). Catalysed by adenylosuccinate synthase: BCY86_05225.
Step 2: N6-(1,2-Dicarboxyethyl)-AMP => AMP. N6-(1,2-Dicarboxyethyl)-AMP <=> Fumarate + AMP (R01083, EC 4.3.2.2). Catalysed by adenylosuccinate lyase: BCY86_08740.
Step 3: AMP <=> ADP. ATP + AMP <=> 2 ADP (R00127, EC 2.7.4.3). Catalysed by adenylate kinase: BCY86_06770.
Step 4: ADP <=> ATP. ATP + NDP <=> ADP + Nucleoside triphosphate (R00331, EC 2.7.4.6). Catalysed by nucleoside-diphosphate kinase: BCY86_05980.

[Further reactions]
- Adenosine => Inosine. Adenosine + H2O <=> Inosine + Ammonia (R01560, EC 3.5.4.4). Catalysed by purine-nucleoside/S-methyl-5'-thioadenosine phosphorylase / adenosine deaminase: BCY86_00025.
- Inosine <=> Hypoxanthine. Inosine + Orthophosphate <=> Hypoxanthine + alpha-D-Ribose 1-phosphate (R01863, EC 2.4.2.1). Catalysed by purine-nucleoside/S-methyl-5'-thioadenosine phosphorylase / adenosine deaminase: BCY86_00025.
- Guanosine <=> Guanine. Guanosine + Orthophosphate <=> Guanine + alpha-D-Ribose 1-phosphate (R02147, EC 2.4.2.1). Catalysed by purine-nucleoside/S-methyl-5'-thioadenosine phosphorylase / adenosine deaminase: BCY86_00025.
- dGMP <=> dGDP. ATP + dGMP <=> ADP + dGDP (R02090, EC 2.7.4.8). Catalysed by guanylate kinase: BCY86_05475.
- CMP <=> CDP. ATP + CMP <=> ADP + CDP (R00512, EC 2.7.4.25). Catalysed by CMP/dCMP kinase: BCY86_05035.
- dCMP => dUMP. dCMP + H2O <=> dUMP + Ammonia (R01663, EC 3.5.4.12). Catalysed by dCMP deaminase: BCY86_03075.
- dUMP => dUDP. ATP + dUMP <=> ADP + dUDP (R02098, EC 2.7.4.9). Catalysed by dTMP kinase: BCY86_01895.
- dCMP <=> dCDP. ATP + dCMP <=> ADP + dCDP (R01665, EC 2.7.4.25). Catalysed by CMP/dCMP kinase: BCY86_05035.
- dTTP => dTMP. dTTP + H2O <=> dTMP + Diphosphate (R11323, EC 3.6.1.9). Catalysed by nucleoside triphosphate diphosphatase: BCY86_06065.
- Adenosine <=> Adenine. Adenosine + Orthophosphate <=> Adenine + alpha-D-Ribose 1-phosphate (R01561, EC 2.4.2.1). Catalysed by purine-nucleoside/S-methyl-5'-thioadenosine phosphorylase / adenosine deaminase: BCY86_00025.
- ATP => AMP. ATP + H2O <=> AMP + Diphosphate (R00087, EC 3.6.1.9). Catalysed by nucleoside triphosphate diphosphatase: BCY86_06065.
- GTP => GMP. GTP + H2O <=> GMP + Diphosphate (R00426, EC 3.6.1.9). Catalysed by nucleoside triphosphate diphosphatase: BCY86_06065.
- UTP => UMP. UTP + H2O <=> UMP + Diphosphate (R00662, EC 3.6.1.9). Catalysed by nucleoside triphosphate diphosphatase: BCY86_06065.
- CTP => CMP. CTP + H2O <=> CMP + Diphosphate (R00515, EC 3.6.1.9). Catalysed by nucleoside triphosphate diphosphatase: BCY86_06065.
- XTP => Xanthosine 5'-phosphate. XTP + H2O <=> Xanthosine 5'-phosphate + Diphosphate (R02720, EC 3.6.1.66). Catalysed by XTP/dITP diphosphohydrolase: BCY86_07680.
- dIDP <=> dITP. ATP + dIDP <=> ADP + dITP (R03530, EC 2.7.4.6). Catalysed by nucleoside-diphosphate kinase: BCY86_05980.
- dITP => 2'-Deoxyinosine 5'-phosphate. dITP + H2O <=> 2'-Deoxyinosine 5'-phosphate + Diphosphate (R03531, EC 3.6.1.66). Catalysed by XTP/dITP diphosphohydrolase: BCY86_07680.
- IDP <=> ITP. ATP + IDP <=> ADP + ITP (R00722, EC 2.7.4.6). Catalysed by nucleoside-diphosphate kinase: BCY86_05980.
- dAMP <=> dADP. ATP + dAMP <=> ADP + dADP (R01547, EC 2.7.4.3). Catalysed by adenylate kinase: BCY86_06770.

[Modules complete in this genome]
- Adenine ribonucleotide biosynthesis, IMP => ADP,ATP (M00049)
- Guanine ribonucleotide biosynthesis, IMP => GDP,GTP (M00050)
- Pyrimidine ribonucleotide biosynthesis, UMP => UDP/UTP,CDP/CTP (M00052)
- Deoxyribonucleotide biosynthesis, ADP/GDP/CDP/UDP => dATP/dGTP/dCTP/dUTP (M00053)
- Pyrimidine deoxyribonucleotide biosynthesis, UDP => dTTP (M00938)
